Glyoxylate and dicarboxylate metabolism - Chlamydia trachomatis E/150
KEGG pathway ctk00630
Organism: Chlamydia trachomatis E/150 (Prokaryotes > Bacteria > Chlamydiota > Chlamydia)
Derived from the reference map by orthology, which does not show that the pathway is active here.
Class: Metabolism > Carbohydrate metabolism

Reactions
Glycine => L-Serine. 5,10-Methylenetetrahydrofolate + Glycine + H2O <=> Tetrahydrofolate + L-Serine (R00945, EC 2.1.2.1). Catalysed by glycine hydroxymethyltransferase: E150_02265.
Glycine => Ammonia. Glycine + Tetrahydrofolate + NAD+ <=> 5,10-Methylenetetrahydrofolate + Ammonia + CO2 + NADH + H+ (R01221, EC 1.4.1.27). Catalysed by dihydrolipoyl dehydrogenase: E150_02940; glycine cleavage system H protein: E150_01465.
(S)-Malate <=> Oxaloacetate. (S)-Malate + NAD+ <=> Oxaloacetate + NADH + H+ (R00342, EC 1.1.1.37). Catalysed by malate dehydrogenase: E150_01980.
